pyrimidine deoxyribonucleotides de novo biosynthesis I in an organism or community that the file does not name
Subsystem of A_muciniphila_BAA835 (cumbof/muODE), a genome-scale metabolic model of an organism or community that the file does not name. It holds 23 reactions and 5 genes.

- H2O + ATP → Phosphate + H+ + ADP in the cytosol. ATP phosphohydrolase (protein-secreting) (EC 7.1.2.2), encoded by NC_010655_1_511.
- H2O + NAD → 2 H+ + AMP + Nicotinamide ribonucleotide in the cytosol. NAD+ phosphohydrolase (EC 3.6.1.23, 3.6.1.9), encoded by NC_010655_1_576 or NC_010655_1_591.
- ADP + 2'-Deoxy-5-hydroxymethylcytidine-5'-diphosphate ⇌ H+ + ATP + 5-Hydroxymethyldeoxycytidylate in the cytosol. ATP:5-hydroxymethyldeoxycytidylate phosphotransferase (EC 2.7.4.12, 2.7.4.13, 2.7.4.9), encoded by NC_010655_1_1895.
- H2O + FAD → 2 H+ + AMP + FMN in the cytosol. FAD nucleotidohydrolase (EC 3.6.1.23, 3.6.1.9), encoded by NC_010655_1_576 or NC_010655_1_591.
- 5-10-Methylenetetrahydrofolate + dUMP + FMNH2 ⇌ H+ + FMN + Tetrahydrofolate + dTMP in the cytosol. TMDSf (EC 2.1.1.45), encoded by NC_010655_1_2039.
- H+ + ATP + dTMP ⇌ ADP + dTDP in the cytosol. ATP:dTMP phosphotransferase (EC 2.7.4.12, 2.7.4.13, 2.7.4.9), encoded by NC_010655_1_1895.
- H2O + UDP-glucose → 2 H+ + UMP + Glucose-1-phosphate in the cytosol. UDP-glucose glucophosphohydrolase (EC 3.6.1.23, 3.6.1.9), encoded by NC_010655_1_576 or NC_010655_1_591.
- H2O + GTP → PPi + 2 H+ + GMP in the cytosol. GTP diphosphohydrolase (diphosphate-forming) (EC 3.6.1.23, 3.6.1.9), encoded by NC_010655_1_576 or NC_010655_1_591.
- H2O + 3-phosphoadenylylsulfate → 2 H+ + Adenosine 3-5-bisphosphate + Sulfate in the cytosol. 3'-phosphoadenylyl-sulfate sulfohydrolase (EC 3.6.1.23, 3.6.1.9), encoded by NC_010655_1_576 or NC_010655_1_591.
- H2O + UTP → PPi + 2 H+ + UMP in the cytosol. Uridine triphosphate pyrophosphohydrolase (EC 3.6.1.23, 3.6.1.9), encoded by NC_010655_1_576 or NC_010655_1_591.
- H2O + ITP → PPi + 2 H+ + IMP in the cytosol. Inosine 5'-triphosphate pyrophosphohydrolase (EC 3.6.1.23, 3.6.1.9), encoded by NC_010655_1_576 or NC_010655_1_591.
- H2O + dGTP → PPi + 2 H+ + dGMP in the cytosol. 2'-Deoxyguanosine 5'-triphosphate diphosphohydrolase (EC 3.6.1.23, 3.6.1.9), encoded by NC_010655_1_576 or NC_010655_1_591.
- H+ + ATP + dGMP ⇌ ADP + dGDP in the cytosol. ATP:(d)GMP phosphotransferase (EC 2.7.4.12, 2.7.4.13, 2.7.4.9), encoded by NC_010655_1_1895.
- H2O + dUTP → PPi + 2 H+ + dUMP in the cytosol. dUTP nucleotidohydrolase (EC 3.6.1.23, 3.6.1.9), encoded by NC_010655_1_576 or NC_010655_1_591.
- H+ + ATP + dUMP ⇌ ADP + dUDP in the cytosol. ATP:dUMP phosphotransferase (EC 2.7.4.12, 2.7.4.13, 2.7.4.9), encoded by NC_010655_1_1895.
- 5-10-Methylenetetrahydrofolate + dUMP → Dihydrofolate + dTMP in the cytosol. 5,10-Methylenetetrahydrofolate:dUMP C-methyltransferase (EC 2.1.1.45), encoded by NC_010655_1_2039.
- H2O + XTP → PPi + 2 H+ + XMP in the cytosol. XTP pyrophosphohydrolase (EC 3.6.1.23, 3.6.1.9), encoded by NC_010655_1_576 or NC_010655_1_591.
- H2O + Deamido-NAD → 2 H+ + AMP + Nicotinate ribonucleotide in the cytosol. Deamino-NAD+ nucleotidohydrolase (EC 3.6.1.23, 3.6.1.9), encoded by NC_010655_1_576 or NC_010655_1_591.
- H2O + Dephospho-CoA → 2 H+ + AMP + Phosphopantetheine in the cytosol. Dephospho-CoA nucleotidohydrolase (EC 3.6.1.23, 3.6.1.9), encoded by NC_010655_1_576 or NC_010655_1_591.
- H2O + dITP → PPi + 2 H+ + dIMP in the cytosol. 2'-Deoxyinosine-5'-triphosphate pyrophosphohydrolase (EC 3.6.1.23, 3.6.1.9), encoded by NC_010655_1_576 or NC_010655_1_591.
- H2O + Dinucleotide → 2 Mononucleotide in the cytosol. Dinucleotide nucleotidohydrolase (EC 3.6.1.23, 3.6.1.9), encoded by NC_010655_1_576 or NC_010655_1_591.
- ATP + Deoxynucleoside phosphate ⇌ ADP + Deoxynucleoside diphosphate in the cytosol. ATP:deoxynucleoside-phosphate phosphotransferase (EC 2.7.4.12, 2.7.4.13, 2.7.4.9), encoded by NC_010655_1_1895.
- H2O + 6-Thioinosine-5'-triphosphate → PPi + H+ + 6-Thioinosine 5'-monophosphate in the cytosol. inosine triphosphate pyrophosphatase (EC 3.6.1.23, 3.6.1.9), encoded by NC_010655_1_576 or NC_010655_1_591.